CP060288 (sDiegoMart/coralme): Cell Envelope Biosynthesis
Organism: an organism or community that the file does not name
108 reactions and 39 genes.
The model file names no subsystems; reactions are grouped by the subsystem or pathway that their identifiers have in BiGG, VMH, KEGG or MetaCyc, so a group may be only a fragment of its pathway.

1. 3-oxoacyl-[acyl-carrier-protein] reductase (n-C4:0) (3OAR40), EC 1.1.1.100
   H+ + NADPH + Acetoacetyl-ACP ⇌ NADP+ + (3R)-3-Hydroxyacyl-[acyl-carrier protein]  (cytosol)
   Genes: G_PA14_25660
   MetaNetX MNXR94950

2. 3-hydroxyacyl-[acyl-carrier-protein] dehydratase (n-C4:0) (3HAD40), EC 4.2.1.58, 4.2.1.59
   (3R)-3-Hydroxyacyl-[acyl-carrier protein] → H2O + But-2-enoyl-[acyl-carrier protein]  (cytosol)
   Genes: G_PA14_17190
   MetaNetX MNXR94885

3. Enoyl-[acyl-carrier-protein] reductase (NADH) (n-C4:0) (EAR40x), EC 2.3.1.-, 1.3.1.10, 1.3.1.9
   H+ + NADH + But-2-enoyl-[acyl-carrier protein] → NAD+ + Butyryl-ACP (n-C4:0ACP)  (cytosol)
   Genes: G_PA14_41170
   MetaNetX MNXR97863

4. 3-oxoacyl-[acyl-carrier-protein] synthase (n-C6:0) (3OAS60), EC 2.3.1.86, 2.3.1.179, 2.3.1.41
   H+ + Malonyl-[acyl-carrier protein] + Butyryl-ACP (n-C4:0ACP) → CO2 + Acyl carrier protein + 3-Oxohexanoyl-[acyl-carrier protein]  (cytosol)
   Genes: G_PA14_25690 or G_PA14_43690 or G_PA14_46490
   MetaNetX MNXR94963

5. 3-oxoacyl-[acyl-carrier-protein] reductase (n-C6:0) (3OAR60), EC 1.1.1.100, 2.3.1.-, 2.3.1.85, 2.3.1.86
   H+ + NADPH + 3-Oxohexanoyl-[acyl-carrier protein] ⇌ NADP+ + (R)-3-Hydroxyhexanoyl-[acyl-carrier protein]  (cytosol)
   Genes: G_PA14_25660
   KEGG R04953; MetaNetX MNXR94952

6. 3-hydroxyacyl-[acyl-carrier-protein] dehydratase (n-C6:0) (3HAD60), EC 2.3.1.-, 2.3.1.85, 2.3.1.86, 4.2.1.58, 4.2.1.59
   (R)-3-Hydroxyhexanoyl-[acyl-carrier protein] → H2O + Trans-Hex-2-enoyl-[acyl-carrier protein]  (cytosol)
   Genes: G_PA14_17190
   KEGG R04954; MetaNetX MNXR94887

7. Enoyl-[acyl-carrier-protein] reductase (NADH) (n-C6:0) (EAR60x), EC 2.3.1.-, 1.3.1.10, 1.3.1.9
   H+ + NADH + Trans-Hex-2-enoyl-[acyl-carrier protein] → NAD+ + Hexanoyl-ACP (n-C6:0ACP)  (cytosol)
   Genes: G_PA14_41170
   MetaNetX MNXR97865

8. 3-oxoacyl-[acyl-carrier-protein] synthase (n-C8:0) (3OAS80), EC 2.3.1.86, 2.3.1.179, 2.3.1.41
   H+ + Malonyl-[acyl-carrier protein] + Hexanoyl-ACP (n-C6:0ACP) → CO2 + Acyl carrier protein + 3-Oxooctanoyl-[acyl-carrier protein]  (cytosol)
   Genes: G_PA14_25690 or G_PA14_43690 or G_PA14_46490
   MetaNetX MNXR94964

9. 3-oxoacyl-[acyl-carrier-protein] reductase (n-C8:0) (3OAR80), EC 1.1.1.100, 2.3.1.-, 2.3.1.85, 2.3.1.86
   H+ + NADPH + 3-Oxooctanoyl-[acyl-carrier protein] ⇌ NADP+ + (R)-3-Hydroxyoctanoyl-[acyl-carrier protein]  (cytosol)
   Genes: G_PA14_25660
   KEGG R04536; MetaNetX MNXR94953

10. 3-hydroxyacyl-[acyl-carrier-protein] dehydratase (n-C8:0) (3HAD80), EC 2.3.1.-, 2.3.1.85, 2.3.1.86, 4.2.1.58, 4.2.1.59, 4.2.1.61
   (R)-3-Hydroxyoctanoyl-[acyl-carrier protein] → H2O + Trans-Oct-2-enoyl-[acyl-carrier protein]  (cytosol)
   Genes: G_PA14_17190
   KEGG R04537; MetaNetX MNXR94888

11. Enoyl-[acyl-carrier-protein] reductase (NADH) (n-C8:0) (EAR80x), EC 2.3.1.-, 1.3.1.10, 1.3.1.9
   H+ + NADH + Trans-Oct-2-enoyl-[acyl-carrier protein] → NAD+ + Octanoyl-ACP (n-C8:0ACP)  (cytosol)
   Genes: G_PA14_41170
   MetaNetX MNXR97867

12. 3-oxoacyl-[acyl-carrier-protein] synthase (n-C10:0) (3OAS100), EC 2.3.1.86, 2.3.1.179, 2.3.1.41
   H+ + Malonyl-[acyl-carrier protein] + Octanoyl-ACP (n-C8:0ACP) → CO2 + Acyl carrier protein + 3-Oxodecanoyl-[acyl-carrier protein]  (cytosol)
   Genes: G_PA14_25690 or G_PA14_43690 or G_PA14_46490
   MetaNetX MNXR94954

13. 3-oxoacyl-[acyl-carrier-protein] reductase (n-C10:0) (3OAR100), EC 1.1.1.100, 2.3.1.-, 2.3.1.85, 2.3.1.86
   H+ + NADPH + 3-Oxodecanoyl-[acyl-carrier protein] ⇌ NADP+ + (R)-3-Hydroxydecanoyl-[acyl-carrier protein]  (cytosol)
   Genes: G_PA14_25660
   KEGG R04534; MetaNetX MNXR94941

14. 3-hydroxyacyl-[acyl-carrier-protein] dehydratase (n-C10:0) (3HAD100), EC 2.3.1.-, 2.3.1.85, 2.3.1.86, 4.2.1.58, 4.2.1.59, 4.2.1.60, 4.2.1.61
   (R)-3-Hydroxydecanoyl-[acyl-carrier protein] → H2O + Trans-Dec-2-enoyl-[acyl-carrier protein]  (cytosol)
   Genes: G_PA14_17190
   KEGG R04535; MetaNetX MNXR94876

15. Enoyl-[acyl-carrier-protein] reductase (NADH) (n-C10:0) (EAR100x), EC 2.3.1.-, 1.3.1.10, 1.3.1.9
   H+ + NADH + Trans-Dec-2-enoyl-[acyl-carrier protein] → NAD+ + Decanoyl-ACP (n-C10:0ACP)  (cytosol)
   Genes: G_PA14_41170
   MetaNetX MNXR97845

16. 3-oxoacyl-[acyl-carrier-protein] synthase (n-C12:0) (3OAS120), EC 2.3.1.86, 2.3.1.179, 2.3.1.41
   H+ + Malonyl-[acyl-carrier protein] + Decanoyl-ACP (n-C10:0ACP) → CO2 + Acyl carrier protein + 3-Oxododecanoyl-[acyl-carrier protein]  (cytosol)
   Genes: G_PA14_25690 or G_PA14_43690 or G_PA14_46490
   MetaNetX MNXR94955

17. 3-oxoacyl-[acyl-carrier-protein] reductase (n-C12:0) (3OAR120), EC 1.1.1.100, 2.3.1.-, 2.3.1.85, 2.3.1.86
   H+ + NADPH + 3-Oxododecanoyl-[acyl-carrier protein] ⇌ NADP+ + (R)-3-Hydroxydodecanoyl-[acyl-carrier protein]  (cytosol)
   Genes: G_PA14_25660
   KEGG R04964; MetaNetX MNXR94942

18. 3-hydroxyacyl-[acyl-carrier-protein] dehydratase (n-C12:0) (3HAD120), EC 2.3.1.-, 2.3.1.85, 2.3.1.86, 4.2.1.58, 4.2.1.59, 4.2.1.60, 4.2.1.61
   (R)-3-Hydroxydodecanoyl-[acyl-carrier protein] → H2O + Trans-Dodec-2-enoyl-[acyl-carrier protein]  (cytosol)
   Genes: G_PA14_17190
   KEGG R04965; MetaNetX MNXR94877

19. Enoyl-[acyl-carrier-protein] reductase (NADH) (n-C12:0) (EAR120x), EC 2.3.1.-, 1.3.1.10, 1.3.1.9
   H+ + NADH + Trans-Dodec-2-enoyl-[acyl-carrier protein] → NAD+ + Dodecanoyl-ACP (n-C12:0ACP)  (cytosol)
   Genes: G_PA14_41170
   MetaNetX MNXR97847

20. 3-oxoacyl-[acyl-carrier-protein] synthase (n-C14:0) (3OAS140), EC 2.3.1.86, 2.3.1.179, 2.3.1.41
   H+ + Malonyl-[acyl-carrier protein] + Dodecanoyl-ACP (n-C12:0ACP) → CO2 + Acyl carrier protein + 3-Oxotetradecanoyl-[acyl-carrier protein]  (cytosol)
   Genes: G_PA14_25690 or G_PA14_43690 or G_PA14_46490
   MetaNetX MNXR94957

21. 3-oxoacyl-[acyl-carrier-protein] reductase (n-C14:0) (3OAR140), EC 1.1.1.100, 2.3.1.-, 2.3.1.85, 2.3.1.86
   H+ + NADPH + 3-Oxotetradecanoyl-[acyl-carrier protein] ⇌ NADP+ + (R)-3-Hydroxytetradecanoyl-[acyl-carrier protein]  (cytosol)
   Genes: G_PA14_25660
   KEGG R04566; MetaNetX MNXR94944

22. 3-hydroxyacyl-[acyl-carrier-protein] dehydratase (n-C14:0) (3HAD140), EC 2.3.1.-, 2.3.1.85, 2.3.1.86, 4.2.1.59, 4.2.1.61
   (R)-3-Hydroxytetradecanoyl-[acyl-carrier protein] → H2O + Trans-Tetradec-2-enoyl-[acyl-carrier protein]  (cytosol)
   Genes: G_PA14_17190
   KEGG R04568; MetaNetX MNXR94879

23. Enoyl-[acyl-carrier-protein] reductase (NADH) (n-C14:0) (EAR140x), EC 2.3.1.-, 1.3.1.10, 1.3.1.9
   H+ + NADH + Trans-Tetradec-2-enoyl-[acyl-carrier protein] → NAD+ + Myristoyl-ACP (n-C14:0ACP)  (cytosol)
   Genes: G_PA14_41170
   MetaNetX MNXR97851

24. 3-oxoacyl-[acyl-carrier-protein] synthase (n-C16:0) (3OAS160), EC 2.3.1.86, 2.3.1.179, 2.3.1.41
   H+ + Malonyl-[acyl-carrier protein] + Myristoyl-ACP (n-C14:0ACP) → CO2 + Acyl carrier protein + 3-Oxohexadecanoyl-[acyl-carrier protein]  (cytosol)
   Genes: G_PA14_25690 or G_PA14_43690 or G_PA14_46490
   MetaNetX MNXR94959

25. 3-oxoacyl-[acyl-carrier-protein] reductase (n-C16:0) (3OAR160), EC 1.1.1.100, 2.3.1.-, 2.3.1.85, 2.3.1.86
   H+ + NADPH + 3-Oxohexadecanoyl-[acyl-carrier protein] ⇌ NADP+ + R-3-hydroxypalmitoyl-[acyl-carrier protein]  (cytosol)
   Genes: G_PA14_25660
   KEGG R04543; MetaNetX MNXR94946

26. 3-hydroxyacyl-[acyl-carrier-protein] dehydratase (n-C16:0) (3HAD160), EC 2.3.1.-, 2.3.1.85, 2.3.1.86, 4.2.1.59, 4.2.1.61
   R-3-hydroxypalmitoyl-[acyl-carrier protein] → H2O + Trans-Hexadec-2-enoyl-[acyl-carrier protein]  (cytosol)
   Genes: G_PA14_17190
   KEGG R04544; MetaNetX MNXR94881

27. Enoyl-[acyl-carrier-protein] reductase (NADH) (n-C16:0) (EAR160x), EC 1.3.1.9, 1.3.1.10
   H+ + NADH + Trans-Hexadec-2-enoyl-[acyl-carrier protein] → NAD+ + Palmitoyl-ACP (n-C16:0ACP)  (cytosol)
   Genes: G_PA14_41170
   MetaNetX MNXR97855

28. 3-oxoacyl-[acyl-carrier-protein] synthase (n-C18:0) (3OAS180), EC 2.3.1.41
   H+ + Malonyl-[acyl-carrier protein] + Palmitoyl-ACP (n-C16:0ACP) → CO2 + Acyl carrier protein + 3-Oxooctadecanoyl-[acyl-carrier protein]  (cytosol)
   Genes: G_PA14_43690
   MetaNetX MNXR94961

29. 3-oxoacyl-[acyl-carrier-protein] reductase (n-C18:0) (3OAR180), EC 1.1.1.100
   H+ + NADPH + 3-Oxooctadecanoyl-[acyl-carrier protein] ⇌ NADP+ + (R)-3-Hydroxyoctadecanoyl-[acyl-carrier protein]  (cytosol)
   Genes: G_PA14_25660
   MetaNetX MNXR94948

30. 3-hydroxyacyl-[acyl-carrier-protein] dehydratase (n-C18:0) (3HAD180), EC 2.3.1.-, 4.2.1.-, 4.2.1.61, 4.2.1.59
   (R)-3-Hydroxyoctadecanoyl-[acyl-carrier protein] → H2O + Trans-octadec-2-enoyl-[acyl-carrier protein]  (cytosol)
   Genes: G_PA14_17190
   KEGG R07764; MetaNetX MNXR94883

31. Enoyl-[acyl-carrier-protein] reductase (NADH) (n-C18:0) (EAR180x), EC 1.3.1.9, 1.3.1.10
   H+ + NADH + Trans-octadec-2-enoyl-[acyl-carrier protein] → NAD+ + Octadecanoyl-ACP (n-C18:0ACP)  (cytosol)
   Genes: G_PA14_41170
   MetaNetX MNXR97859

32. Acyl-[acyl-carrier-protein] synthetase (n-C14:0) (AACPS1), EC 6.2.1.20
   ATP + Tetradecanoate (n-C14:0) + Acyl carrier protein → AMP + Diphosphate + Myristoyl-ACP (n-C14:0ACP)  (cytosol)
   Genes: G_PA14_25670
   MetaNetX MNXR95138

33. Fatty-acyl-ACP hydrolase (FA140ACPHi), EC 3.1.2.14
   H2O + Myristoyl-ACP (n-C14:0ACP) → H+ + Tetradecanoate (n-C14:0) + Acyl carrier protein  (cytosol)
   Genes: G_PA14_56600
   MetaNetX MNXR99089

34. Acyl-[acyl-carrier-protein] synthetase  (n-C14:1) (AACPS2), EC 6.2.1.20
   ATP + Tetradecenoate (n-C14:1) + Acyl carrier protein → AMP + Diphosphate + Cis-tetradec-7-enoyl-[acyl-carrier protein] (n-C14:1)  (cytosol)
   Genes: G_PA14_25670
   MetaNetX MNXR95141

35. 3-oxoacyl-[acyl-carrier-protein] synthase (n-C16:1) (3OAS161), EC 2.3.1.41
   H+ + Malonyl-[acyl-carrier protein] + Cis-tetradec-7-enoyl-[acyl-carrier protein] (n-C14:1) → CO2 + Acyl carrier protein + 3-oxo-cis-palm-9-eoyl-[acyl-carrier protein]  (cytosol)
   Genes: G_PA14_43690
   MetaNetX MNXR94960

36. 3-oxoacyl-[acyl-carrier-protein] reductase (n-C16:1) (3OAR161), EC 1.1.1.100
   H+ + NADPH + 3-oxo-cis-palm-9-eoyl-[acyl-carrier protein] → NADP+ + (R)-3-hydroxy-cis-palm-9-eoyl-[acyl-carrier protein]  (cytosol)
   Genes: G_PA14_25660
   MetaNetX MNXR94947

37. 3-hydroxyacyl-[acyl-carrier-protein] dehydratase (n-C16:1) (3HAD161), EC 4.2.1.61, 4.2.1.59
   (R)-3-hydroxy-cis-palm-9-eoyl-[acyl-carrier protein] → H2O + Trans-3-cis-9-palmitoleoyl-[acyl-carrier protein]  (cytosol)
   Genes: G_PA14_17190
   MetaNetX MNXR94882

38. Enoyl-[acyl-carrier-protein] reductase (NADH) (n-C16:1) (EAR161x), EC 1.3.1.9, 1.3.1.10
   H+ + NADH + Trans-3-cis-9-palmitoleoyl-[acyl-carrier protein] → NAD+ + Cis-hexadec-9-enoyl-[acyl-carrier protein] (n-C16:1)  (cytosol)
   Genes: G_PA14_41170
   MetaNetX MNXR97857

39. 3-oxoacyl-[acyl-carrier-protein] synthase (n-C18:1) (3OAS181), EC 2.3.1.179, 2.3.1.41
   H+ + Malonyl-[acyl-carrier protein] + Cis-hexadec-9-enoyl-[acyl-carrier protein] (n-C16:1) → CO2 + Acyl carrier protein + 3-oxo-cis-vacc-11-enoyl-[acyl-carrier protein]  (cytosol)
   Genes: G_PA14_43690
   MetaNetX MNXR94962

40. 3-oxoacyl-[acyl-carrier-protein] reductase (n-C18:1) (3OAR181), EC 1.1.1.100
   H+ + NADPH + 3-oxo-cis-vacc-11-enoyl-[acyl-carrier protein] → NADP+ + (R)-3-hydroxy-cis-vacc-11-enoyl-[acyl-carrier protein]  (cytosol)
   Genes: G_PA14_25660
   MetaNetX MNXR94949

41. 3-hydroxyacyl-[acyl-carrier-protein] dehydratase (n-C18:1) (3HAD181), EC 4.2.1.61, 4.2.1.59
   (R)-3-hydroxy-cis-vacc-11-enoyl-[acyl-carrier protein] → H2O + Trans-3-cis-11-vacceoyl-[acyl-carrier protein]  (cytosol)
   Genes: G_PA14_17190
   MetaNetX MNXR94884

42. Enoyl-[acyl-carrier-protein] reductase (NADH) (n-C18:1) (EAR181x), EC 1.3.1.9, 1.3.1.10
   H+ + NADH + Trans-3-cis-11-vacceoyl-[acyl-carrier protein] → NAD+ + Cis-octadec-11-enoyl-[acyl-carrier protein] (n-C18:1)  (cytosol)
   Genes: G_PA14_41170
   MetaNetX MNXR97861

43. Acyl-[acyl-carrier-protein] synthetase  (n-C16:0) (AACPS3), EC 6.2.1.20
   ATP + Hexadecanoate (n-C16:0) + Acyl carrier protein → AMP + Diphosphate + Palmitoyl-ACP (n-C16:0ACP)  (cytosol)
   Genes: G_PA14_25670
   MetaNetX MNXR95142

44. Fatty-acyl-ACP hydrolase (FA160ACPHi), EC 3.1.2.14
   H2O + Palmitoyl-ACP (n-C16:0ACP) → H+ + Hexadecanoate (n-C16:0) + Acyl carrier protein  (cytosol)
   Genes: G_PA14_56600
   MetaNetX MNXR99097

45. Acyl-[acyl-carrier-protein] synthetase  (n-C16:1) (AACPS4)
   ATP + Hexadecenoate (n-C16:1) + Acyl carrier protein → AMP + Diphosphate + Cis-hexadec-9-enoyl-[acyl-carrier protein] (n-C16:1)  (cytosol)
   Genes: G_PA14_25670
   MetaNetX MNXR95143

46. Fatty-acyl-ACP hydrolase (FA161ACPHi), EC 3.1.2.14
   H2O + Cis-hexadec-9-enoyl-[acyl-carrier protein] (n-C16:1) → H+ + Hexadecenoate (n-C16:1) + Acyl carrier protein  (cytosol)
   Genes: G_PA14_56600
   MetaNetX MNXR99103

47. Acyl-[acyl-carrier-protein] synthetase  (n-C18:1) (AACPS5)
   ATP + Octadecenoate (n-C18:1) + Acyl carrier protein → AMP + Diphosphate + Cis-octadec-11-enoyl-[acyl-carrier protein] (n-C18:1)  (cytosol)
   Genes: G_PA14_25670
   MetaNetX MNXR95144

48. Acyl-[acyl-carrier-protein] synthetase  (n-C18:0) (AACPS6), EC 6.2.1.20
   ATP + Octadecanoate (n-C18:0) + Acyl carrier protein → AMP + Diphosphate + Octadecanoyl-ACP (n-C18:0ACP)  (cytosol)
   Genes: G_PA14_25670
   MetaNetX MNXR95145

49. Acyl-[acyl-carrier-protein] synthetase  (n-C12:0) (AACPS7), EC 6.2.1.
   ATP + Dodecanoate (n-C12:0) + Acyl carrier protein → AMP + Diphosphate + Dodecanoyl-ACP (n-C12:0ACP)  (cytosol)
   Genes: G_PA14_25670
   MetaNetX MNXR95146

50. Fatty-acyl-ACP hydrolase (FA120ACPHi), EC 3.1.2.21
   H2O + Dodecanoyl-ACP (n-C12:0ACP) → H+ + Dodecanoate (n-C12:0) + Acyl carrier protein  (cytosol)
   Genes: G_PA14_56600
   MetaNetX MNXR99087

51. Acyl-[acyl-carrier-protein] synthetase  (n-C10:0) (AACPS8), EC 6.2.1.20
   ATP + Acyl carrier protein + Decanoate (n-C10:0) → AMP + Diphosphate + Decanoyl-ACP (n-C10:0ACP)  (cytosol)
   Genes: G_PA14_25670
   MetaNetX MNXR95147

52. Fatty-acyl-ACP hydrolase (FA100ACPHi), EC 3.1.2.21
   H2O + Decanoyl-ACP (n-C10:0ACP) → H+ + Acyl carrier protein + Decanoate (n-C10:0)  (cytosol)
   Genes: G_PA14_56600
   MetaNetX MNXR99086

53. Acyl-[acyl-carrier-protein] synthetase  (n-C8:0) (AACPS9), EC 6.2.1.
   ATP + Acyl carrier protein + Octanoate (n-C8:0) → AMP + Diphosphate + Octanoyl-ACP (n-C8:0ACP)  (cytosol)
   Genes: G_PA14_25670
   MetaNetX MNXR95148

54. Fatty-acyl-ACP hydrolase (FA80ACPHi), EC 3.1.2.21
   H2O + Octanoyl-ACP (n-C8:0ACP) → H+ + Acyl carrier protein + Octanoate (n-C8:0)  (cytosol)
   Genes: G_PA14_56600
   MetaNetX MNXR99125

55. Fatty-acyl-ACP hydrolase (FA141ACPHi), EC 3.1.2.14
   H2O + Cis-tetradec-7-enoyl-[acyl-carrier protein] (n-C14:1) → H+ + Tetradecenoate (n-C14:1) + Acyl carrier protein  (cytosol)
   Genes: G_PA14_56600
   MetaNetX MNXR99093

56. Trans-2-decenoyl-ACP isomerase (T2DECAI), EC 4.2.1.59, 5.3.3.14
   Trans-Dec-2-enoyl-[acyl-carrier protein] ⇌ Cis-dec-3-enoyl-[acyl-carrier protein] (n-C10:1)  (cytosol)
   Genes: G_PA14_43680
   MetaNetX MNXR104659

57. 3-oxoacyl-[acyl-carrier-protein] synthase (n-C12:1) (3OAS121), EC 2.3.1.41
   H+ + Malonyl-[acyl-carrier protein] + Cis-dec-3-enoyl-[acyl-carrier protein] (n-C10:1) → CO2 + Acyl carrier protein + 3-oxo-cis-dodec-5-enoyl-[acyl-carrier protein]  (cytosol)
   Genes: G_PA14_43690
   MetaNetX MNXR94956

58. 3-oxoacyl-[acyl-carrier-protein] reductase (n-C12:1) (3OAR121), EC 1.1.1.100
   H+ + NADPH + 3-oxo-cis-dodec-5-enoyl-[acyl-carrier protein] → NADP+ + (R)-3-hydroxy-cis-dodec-5-enoyl-[acyl-carrier protein]  (cytosol)
   Genes: G_PA14_25660
   MetaNetX MNXR94943

59. 3-hydroxyacyl-[acyl-carrier-protein] dehydratase (n-C12:1) (3HAD121), EC 4.2.1.61, 4.2.1.59
   (R)-3-hydroxy-cis-dodec-5-enoyl-[acyl-carrier protein] → H2O + Trans-3-cis-5-dodecenoyl-[acyl-carrier protein]  (cytosol)
   Genes: G_PA14_17190
   MetaNetX MNXR94878

60. 3-oxoacyl-[acyl-carrier-protein] synthase (n-C14:1) (3OAS141), EC 2.3.1.41
   H+ + Malonyl-[acyl-carrier protein] + Cis-dodec-5-enoyl-[acyl-carrier protein] (n-C12:1) → CO2 + Acyl carrier protein + 3-oxo-cis-myristol-7-eoyl-[acyl-carrier protein]  (cytosol)
   Genes: G_PA14_43690
   MetaNetX MNXR94958

61. 3-oxoacyl-[acyl-carrier-protein] reductase (n-C14:1) (3OAR141), EC 1.1.1.100
   H+ + NADPH + 3-oxo-cis-myristol-7-eoyl-[acyl-carrier protein] → NADP+ + (R)-3-hydroxy-cis-myristol-7-eoyl-[acyl-carrier protein]  (cytosol)
   Genes: G_PA14_25660
   MetaNetX MNXR94945

62. 3-hydroxyacyl-[acyl-carrier-protein] dehydratase (n-C14:1) (3HAD141), EC 4.2.1.61, 4.2.1.59
   (R)-3-hydroxy-cis-myristol-7-eoyl-[acyl-carrier protein] → H2O + Trans-3-cis-7-myristoleoyl-[acyl-carrier protein]  (cytosol)
   Genes: G_PA14_17190
   MetaNetX MNXR94880

63. Enoyl-[acyl-carrier-protein] reductase (NADH) (n-C14:1) (EAR141x), EC 1.3.1.9, 1.3.1.10
   H+ + NADH + Trans-3-cis-7-myristoleoyl-[acyl-carrier protein] → NAD+ + Cis-tetradec-7-enoyl-[acyl-carrier protein] (n-C14:1)  (cytosol)
   Genes: G_PA14_41170
   MetaNetX MNXR97853

64. D-alanine-D-alanine ligase (reversible) (ALAALAr), EC 6.3.2.4
   ATP + 2 D-Alanine ⇌ ADP + Phosphate + H+ + D-Alanyl-D-alanine  (cytosol)
   Genes: G_PA14_57320
   Rhea 11224, 11225; KEGG R01150; MetaNetX MNXR95678

65. UDP-N-acetylmuramoyl-L-alanyl-D-glutamyl-meso-2,6-diaminopimeloyl-D-alanyl-D-alanine synthetase (UGMDDS), EC 6.3.2.10
   ATP + D-Alanyl-D-alanine + UDP-N-acetylmuramoyl-L-alanyl-D-gamma-glutamyl-meso-2,6-diaminopimelate → ADP + Phosphate + H+ + UDP-N-acetylmuramoyl-L-alanyl-D-glutamyl-meso-2,6-diaminopimeloyl-D-alanyl-D-alanine  (cytosol)
   Genes: G_PA14_57390
   MetaNetX MNXR105094

66. Phospho-N-acetylmuramoyl-pentapeptide-transferase (meso-2,6-diaminopimelate) (PAPPT3), EC 2.7.8.13
   Undecaprenyl phosphate + UDP-N-acetylmuramoyl-L-alanyl-D-glutamyl-meso-2,6-diaminopimeloyl-D-alanyl-D-alanine → UMP + Undecaprenyl-diphospho-N-acetylmuramoyl-L-alanyl-D-glutamyl-meso-2,6-diaminopimeloyl-D-alanyl-D-alanine  (cytosol)
   Genes: G_PA14_57380
   MetaNetX MNXR102373

67. UDP-N-acetylglucosamine-N-acetylmuramyl-(pentapeptide)pyrophosphoryl-undecaprenol N-acetylglucosamine transferase (UAGPT3), EC 2.4.1.227
   UDP-N-acetyl-D-glucosamine + Undecaprenyl-diphospho-N-acetylmuramoyl-L-alanyl-D-glutamyl-meso-2,6-diaminopimeloyl-D-alanyl-D-alanine → H+ + UDP + Undecaprenyl-diphospho-N-acetylmuramoyl-(N-acetylglucosamine)-L-ala-D-glu-meso-2,6-diaminopimeloyl-D-ala-D-ala  (cytosol)
   Genes: G_PA14_57340
   Rhea 31227, 31228; KEGG R05032, R06174; MetaNetX MNXR139325

68. Fatty-acid-CoA ligase (decanoate transport via vectoral Co-A coupling) (FACOAL100t2pp), EC 6.2.1.-, 6.2.1.3
   ATP [cytosol] + CoA [cytosol] + H+ [periplasm] + Decanoate (n-C10:0) [periplasm] → H+ [cytosol] + AMP [cytosol] + Diphosphate [cytosol] + Decanoyl-CoA (n-C10:0CoA) [cytosol]
   Genes: G_PA14_21370 or G_PA14_21340 or G_PA14_13110 or G_PA14_43610
   MetaNetX MNXR99142

69. Fatty-acid-CoA thioesterase (decanoate) (FACOAE100), EC 3.1.2.2, 3.1.2.-
   H2O + Decanoyl-CoA (n-C10:0CoA) → H+ + CoA + Decanoate (n-C10:0)  (cytosol)
   Genes: G_PA14_12870
   MetaNetX MNXR99127

70. Fatty-acid-CoA ligase (dodecanoate transport via vectoral Co-A coupling) (FACOAL120t2pp), EC 6.2.1.-, 6.2.1.3
   ATP [cytosol] + CoA [cytosol] + H+ [periplasm] + Dodecanoate (n-C12:0) [periplasm] → H+ [cytosol] + AMP [cytosol] + Diphosphate [cytosol] + Dodecanoyl-CoA (n-C12:0CoA) [cytosol]
   Genes: G_PA14_21370 or G_PA14_21340 or G_PA14_13110 or G_PA14_43610
   MetaNetX MNXR99144

71. Fatty-acid-CoA thioesterase (dodecanoate) (FACOAE120), EC 3.1.2.2, 3.1.2.-
   H2O + Dodecanoyl-CoA (n-C12:0CoA) → H+ + CoA + Dodecanoate (n-C12:0)  (cytosol)
   Genes: G_PA14_12870
   MetaNetX MNXR99128

72. Fatty-acid-CoA ligase (tetradecanoate transport via vectoral Co-A coupling) (FACOAL140t2pp), EC 6.2.1.-, 6.2.1.3
   ATP [cytosol] + CoA [cytosol] + H+ [periplasm] + Tetradecanoate (n-C14:0) [periplasm] → H+ [cytosol] + AMP [cytosol] + Diphosphate [cytosol] + Tetradecanoyl-CoA (n-C14:0CoA) [cytosol]
   Genes: G_PA14_21370 or G_PA14_21340 or G_PA14_13110 or G_PA14_43610
   MetaNetX MNXR99147

73. Fatty-acid-CoA thioesterase (tetradecanoate) (FACOAE140), EC 3.1.2.2, 3.1.2.-
   H2O + Tetradecanoyl-CoA (n-C14:0CoA) → H+ + CoA + Tetradecanoate (n-C14:0)  (cytosol)
   Genes: G_PA14_12870
   MetaNetX MNXR99129

74. Fatty-acid-CoA ligase (tetradecenoate transport via vectoral Co-A coupling) (FACOAL141t2pp), EC 6.2.1.-, 6.2.1.3
   ATP [cytosol] + CoA [cytosol] + H+ [periplasm] + Tetradecenoate (n-C14:1) [periplasm] → H+ [cytosol] + AMP [cytosol] + Diphosphate [cytosol] + Tetradecenoyl-CoA (n-C14:1CoA) [cytosol]
   Genes: G_PA14_21370 or G_PA14_21340 or G_PA14_13110 or G_PA14_43610
   MetaNetX MNXR99149

75. Fatty-acid-CoA thioesterase (tetradecenoate) (FACOAE141), EC 3.1.2.-
   H2O + Tetradecenoyl-CoA (n-C14:1CoA) → H+ + CoA + Tetradecenoate (n-C14:1)  (cytosol)
   Genes: G_PA14_12870
   MetaNetX MNXR99130

76. Fatty-acid-CoA ligase (hexadecanoate transport via vectoral Co-A coupling) (FACOAL160t2pp), EC 6.2.1.-, 6.2.1.3
   ATP [cytosol] + CoA [cytosol] + H+ [periplasm] + Hexadecanoate (n-C16:0) [periplasm] → H+ [cytosol] + AMP [cytosol] + Diphosphate [cytosol] + Palmitoyl-CoA (n-C16:0CoA) [cytosol]
   Genes: G_PA14_21370 or G_PA14_21340 or G_PA14_13110 or G_PA14_43610
   Rhea 51716, 51717; MetaNetX MNXR99155

77. Fatty-acid-CoA thioesterase (hexadecanoate) (FACOAE160), EC 3.1.2.2, 3.1.2.22, 3.1.2.-
   H2O + Palmitoyl-CoA (n-C16:0CoA) → H+ + CoA + Hexadecanoate (n-C16:0)  (cytosol)
   Genes: G_PA14_67510 or G_PA14_12870
   Rhea 16645, 16646; KEGG R01274; MetaNetX MNXR99131

78. Fatty-acid-CoA ligase (hexadecenoate transport via vectoral Co-A coupling) (FACOAL161t2pp), EC 6.2.1.-, 6.2.1.3
   ATP [cytosol] + CoA [cytosol] + H+ [periplasm] + Hexadecenoate (n-C16:1) [periplasm] → H+ [cytosol] + AMP [cytosol] + Diphosphate [cytosol] + Hexadecenoyl-CoA (n-C16:1CoA) [cytosol]
   Genes: G_PA14_21370 or G_PA14_21340 or G_PA14_13110 or G_PA14_43610
   MetaNetX MNXR99158

79. Fatty-acid-CoA thioesterase (hexadecenoate) (FACOAE161), EC 3.1.2.-
   H2O + Hexadecenoyl-CoA (n-C16:1CoA) → H+ + CoA + Hexadecenoate (n-C16:1)  (cytosol)
   Genes: G_PA14_12870
   MetaNetX MNXR99132

80. Fatty-acid-CoA ligase (octadecanoate transport via vectoral Co-A coupling) (FACOAL180t2pp), EC 6.2.1.-, 6.2.1.3
   ATP [cytosol] + CoA [cytosol] + H+ [periplasm] + Octadecanoate (n-C18:0) [periplasm] → H+ [cytosol] + AMP [cytosol] + Diphosphate [cytosol] + Stearoyl-CoA (n-C18:0CoA) [cytosol]
   Genes: G_PA14_21370 or G_PA14_21340 or G_PA14_13110 or G_PA14_43610
   Rhea 51720, 51721; MetaNetX MNXR99167

81. Fatty-acid-CoA thioesterase (octadecanoate) (FACOAE180), EC 3.1.2.2, 3.1.2.-
   H2O + Stearoyl-CoA (n-C18:0CoA) → H+ + CoA + Octadecanoate (n-C18:0)  (cytosol)
   Genes: G_PA14_12870
   Rhea 30139, 30140; KEGG R08174; MetaNetX MNXR99133

82. Fatty-acid-CoA ligase (octadecenoate transport via vectoral Co-A coupling) (FACOAL181t2pp), EC 6.2.1.-, 6.2.1.3
   ATP [cytosol] + CoA [cytosol] + H+ [periplasm] + Octadecenoate (n-C18:1) [periplasm] → H+ [cytosol] + AMP [cytosol] + Diphosphate [cytosol] + Octadecenoyl-CoA (n-C18:1CoA) [cytosol]
   Genes: G_PA14_21370 or G_PA14_21340 or G_PA14_13110 or G_PA14_43610
   MetaNetX MNXR99173

83. Fatty-acid-CoA thioesterase (octadecenoate) (FACOAE181), EC 3.1.2.-
   H2O + Octadecenoyl-CoA (n-C18:1CoA) → H+ + CoA + Octadecenoate (n-C18:1)  (cytosol)
   Genes: G_PA14_12870
   MetaNetX MNXR99134

84. Fatty-acid-CoA ligase (hexanoate transport via vectoral Co-A coupling) (FACOAL60t2pp), EC 6.2.1.-, 6.2.1.3
   ATP [cytosol] + CoA [cytosol] + H+ [periplasm] + Hexanoate (n-C6:0) [periplasm] → H+ [cytosol] + AMP [cytosol] + Diphosphate [cytosol] + Hexanoyl-CoA (n-C6:0CoA) [cytosol]
   Genes: G_PA14_21370 or G_PA14_21340 or G_PA14_13110 or G_PA14_43610
   MetaNetX MNXR99204

85. Fatty-acid-CoA thioesterase (hexanoate) (FACOAE60), EC 3.1.2.-
   H2O + Hexanoyl-CoA (n-C6:0CoA) → H+ + CoA + Hexanoate (n-C6:0)  (cytosol)
   Genes: G_PA14_12870
   MetaNetX MNXR99139

86. Fatty-acid-CoA ligase (octanoate transport via vectoral Co-A coupling) (FACOAL80t2pp), EC 6.2.1.-, 6.2.1.3
   ATP [cytosol] + CoA [cytosol] + H+ [periplasm] + Octanoate (n-C8:0) [periplasm] → H+ [cytosol] + AMP [cytosol] + Diphosphate [cytosol] + Octanoyl-CoA (n-C8:0CoA) [cytosol]
   Genes: G_PA14_21370 or G_PA14_21340 or G_PA14_13110 or G_PA14_43610
   Rhea 51824, 51825; MetaNetX MNXR99206

87. Fatty-acid-CoA thioesterase (octanoate) (FACOAE80), EC 3.1.2.-
   H2O + Octanoyl-CoA (n-C8:0CoA) → H+ + CoA + Octanoate (n-C8:0)  (cytosol)
   Genes: G_PA14_12870
   Rhea 30143, 30144; MetaNetX MNXR99140

88. Glucosamine-1-phosphate N-acetyltransferase (G1PACT), EC 2.3.1.157, 2.3.1.4, 2.7.7.23
   Acetyl-CoA + D-Glucosamine 1-phosphate → H+ + CoA + N-Acetyl-D-glucosamine 1-phosphate  (cytosol)
   Genes: G_PA14_73220
   MetaNetX MNXR99841

89. UDP-N-acetylglucosamine diphosphorylase (UAGDP), EC 2.7.7.23, 2.3.1.157
   H+ + N-Acetyl-D-glucosamine 1-phosphate + UTP → Diphosphate + UDP-N-acetyl-D-glucosamine  (cytosol)
   Genes: G_PA14_73220
   MetaNetX MNXR105033

90. UDP-N-acetylglucosamine 1-carboxyvinyltransferase (UAGCVT), EC 2.5.1.7
   Phosphoenolpyruvate + UDP-N-acetyl-D-glucosamine → Phosphate + UDP-N-acetyl-3-O-(1-carboxyvinyl)-D-glucosamine  (cytosol)
   Genes: G_PA14_57810
   Rhea 18681, 18682; KEGG R00660; MetaNetX MNXR105032

91. UDP-N-acetylenolpyruvoylglucosamine reductase (UAPGR), EC 1.3.1.98
   H+ + NADPH + UDP-N-acetyl-3-O-(1-carboxyvinyl)-D-glucosamine → NADP+ + UDP-N-acetylmuramate  (cytosol)
   Genes: G_PA14_25550
   Rhea 12248, 12249; KEGG R03192; MetaNetX MNXR141027

92. UDP-N-acetylmuramoyl-L-alanine synthetase (UAMAS), EC 6.3.2.8
   ATP + L-Alanine + UDP-N-acetylmuramate → ADP + Phosphate + H+ + UDP-N-acetylmuramoyl-L-alanine  (cytosol)
   Genes: G_PA14_57330
   Rhea 23372, 23373; KEGG R03193; MetaNetX MNXR141024

93. UDP-N-acetylmuramoyl-L-alanyl-D-glutamate synthetase (UAMAGS), EC 6.3.2.9
   ATP + D-Glutamate + UDP-N-acetylmuramoyl-L-alanine → ADP + Phosphate + H+ + UDP-N-acetylmuramoyl-L-alanyl-D-glutamate  (cytosol)
   Genes: G_PA14_57370
   Rhea 16429, 16430; KEGG R02783; MetaNetX MNXR105038

94. UDP-N-acetylmuramoyl-L-alanyl-D-glutamyl-meso-2,6-diaminopimelate synthetase (UAAGDS), EC 6.3.2.13
   ATP + Meso-2,6-Diaminoheptanedioate + UDP-N-acetylmuramoyl-L-alanyl-D-glutamate → ADP + Phosphate + H+ + UDP-N-acetylmuramoyl-L-alanyl-D-gamma-glutamyl-meso-2,6-diaminopimelate  (cytosol)
   Genes: G_PA14_57410
   MetaNetX MNXR105013

95. UDP-N-acetylglucosamine 2-epimerase (UAG2E), EC 5.1.3.14
   UDP-N-acetyl-D-glucosamine ⇌ UDP-N-acetyl-D-mannosamine  (cytosol)
   Genes: G_PA14_23370
   Rhea 17213, 17214; KEGG R00420; MetaNetX MNXR141025

96. UDP-N-acetylglucosamine:undecaprenylphosphate N-acetylglucosamine -1-phosphate transferase (ACGAMT), EC 2.4.1.-
   UDP-N-acetyl-D-glucosamine + Undecaprenyl phosphate → UMP + Undecaprenyl diphospho N-acetyl-glucosamine  (cytosol)
   Genes: G_PA14_23460
   MetaNetX MNXR95251

97. UTP-glucose-1-phosphate uridylyltransferase (irreversible) (GALUi), EC 2.7.7.64, 2.7.7.9
   H+ + D-Glucose 1-phosphate + UTP → UDPglucose + Diphosphate  (cytosol)
   Genes: G_PA14_38350
   Rhea 19889, 19890; KEGG R00289; MetaNetX MNXR143121

98. UDPglucose 6-dehydrogenase (UDPGD), EC 1.1.1.22
   H2O + UDPglucose + 2 NAD+ → 3 H+ + 2 NADH + UDPglucuronate  (cytosol)
   Genes: G_PA14_38360
   Rhea 23596, 23597; KEGG R00286; MetaNetX MNXR141783

99. Glutamine-fructose-6-phosphate transaminase (GF6PTA), EC 2.6.1.16
   L-Glutamine + D-Fructose 6-phosphate → L-Glutamate + D-Glucosamine 6-phosphate  (cytosol)
   Genes: G_PA14_73170
   MetaNetX MNXR100107

100. Phosphoglucosamine mutase (PGAMT), EC 5.4.2.10
   D-Glucosamine 1-phosphate ⇌ D-Glucosamine 6-phosphate  (cytosol)
   Genes: G_PA14_62840
   Rhea 23424, 23425; KEGG R02060; MetaNetX MNXR102526

101. Glutamate racemase (GLUR), EC 5.1.1.3
   D-Glutamate ⇌ L-Glutamate  (cytosol)
   Genes: G_PA14_61660
   Rhea 12813, 12814; KEGG R00260; MetaNetX MNXR100288

102. Mannose-1-phosphate guanylyltransferase (GDP) (MAN1PT2), EC 2.7.7.22, 2.7.7.13, 5.3.1.8
   H+ + GDP + D-Mannose 1-phosphate → Phosphate + GDP-D-mannose  (cytosol)
   Genes: G_PA14_18380
   Rhea 12905, 12906; KEGG R00883; MetaNetX MNXR101376

103. Myo-inositol 1-phosphatase (MI1PP), EC 3.1.3.25
   H2O + 1D-myo-Inositol 1-phosphate → Phosphate + Myo-Inositol  (cytosol)
   Genes: G_PA14_14680
   Rhea 27670, 27671; KEGG R01185; MetaNetX MNXR101570

104. Undecaprenyl-diphosphatase (UDCPDP), EC 3.6.1.27
   H2O + Undecaprenyl diphosphate → Phosphate + H+ + Undecaprenyl phosphate  (cytosol)
   Genes: G_PA14_39190
   Rhea 17069, 17070; MetaNetX MNXR105042

105. Glucose-1-phosphate thymidylyltransferase (G1PTT), EC 2.7.7.24
   H+ + D-Glucose 1-phosphate + DTTP → Diphosphate + DTDPglucose  (cytosol)
   Genes: G_PA14_68200
   Rhea 15225, 15226; KEGG R02328; MetaNetX MNXR99846

106. DTDPglucose 4,6-dehydratase (TDPGDH), EC 4.2.1.46
   DTDPglucose → H2O + DTDP-4-dehydro-6-deoxy-D-glucose  (cytosol)
   Genes: G_PA14_68170
   Rhea 17221, 17222; KEGG R06513; MetaNetX MNXR104761

107. DTDP-4-dehydrorhamnose 3,5-epimerase (TDPDRE), EC 5.1.3.13
   DTDP-4-dehydro-6-deoxy-D-glucose → DTDP-4-dehydro-6-deoxy-L-mannose  (cytosol)
   Genes: G_PA14_68210
   Rhea 16969, 16970; KEGG R06514; MetaNetX MNXR104759

108. DTDP-4-dehydrorhamnose reductase (TDPDRR), EC 1.1.1.133
   H+ + NADPH + DTDP-4-dehydro-6-deoxy-L-mannose → NADP+ + DTDP-L-rhamnose  (cytosol)
   Genes: G_PA14_11250
   Rhea 21796, 21797; KEGG R02777; MetaNetX MNXR104760